Unassigned in Bacillus amyloliquefaciens LL3
Subsystem of AGORA2 Bacillus amyloliquefaciens LL3, a genome-scale metabolic model of Bacillus amyloliquefaciens LL3, version 2.01. It holds 6 reactions and 5 genes.

reaction | equation | compartment | EC | gene rule | PMID
Oxaloacetate Decarboxylase | H+ + Oxaloacetate => CO2 + Pyruvate | cytosol | 1.1.1.38, 1.1.1.40, 4.1.1.-, 4.1.1.3 | LL3_RS12115 | -
Propanoate:CoA ligase (AMP-forming) irreversible | ATP + H+ + Propionate => Propinol adenylate + Diphosphate | cytosol | - | LL3_RS14510 | -
Propinol Adenylate:Coa Ligase (AMP-Forming) Ec:6.2.1.17 Ec:6.2.1.1 | Propinol adenylate + CoA <=> AMP + H+ + Propanoyl-CoA | cytosol | 6.2.1.17 | LL3_RS14510 | -
ATP:(R)-Glycerate 3-Phosphotransferase Ec:2.7.1.31 | ATP + D-glycerate => 3-Phospho-D-glycerate + ADP + H+ | cytosol | 2.7.1.31 | LL3_RS00095 or LL3_RS10420 | -
Isocitrate:NADP+ Oxidoreductase (Decarboxylating) Ec:1.1.1.42 | Isocitrate + NADP+ <=> oxalatosuccinate(3-) + H+ + NADPH | cytosol | 1.1.1.42 | LL3_RS14245 | -
Oxalosuccinate:NADP+ Oxidoreductase (Decarboxylating) Ec:1.1.1.42 | oxalatosuccinate(3-) + H+ => 2-Oxoglutarate + CO2 | cytosol | 1.1.1.42 | LL3_RS14245 | -

Genes: LL3_RS12115, LL3_RS14245, LL3_RS14510, LL3_RS00095, LL3_RS10420